Organism: Bos taurus
Category: Metabolic
Propagated by homology from PW041573

Description
A triglyceride (TG, triacylglycerol, TAG, or triacylglyceride) is an ester derived from glycerol and three fatty acids. Triglycerides are the main constituents of body fat in humans and other animals, as well as vegetable fat. They are also present in the blood to enable the bidirectional transference of adipose fat and blood glucose from the liver, and are a major component of human skin oils. (Wikipedia) De novo biosynthesis of triglycerides is also known as the phosphatidic acid pathway, and it is mainly associated with the liver and adipose tissue. All membrane-localized enzymes are coloured dark green in the image. First, dihydroxyacetone phosphate (or glycerone phosphate) from glycolysis is used by the cytosolic enzyme glycerol-3-phosphate dehydrogenase [NAD(+)] to synthesize sn-glycerol 3-phosphate. Second, the mitochondrial outer membrane enzyme glycerol-3-phosphate acyltransferase esterifies an acyl-group to the sn-1 position of sn-glycerol 3-phosphate to form 1-acyl-sn-glycerol 3-phosphate (lysophosphatidic acid or LPA). The next three steps are localized to the endoplasmic reticulum membrane. The enzyme 1-acyl-sn-glycerol-3-phosphate acyltransferase converts LPA into phosphatidic acid (1,2-diacyl-sn-glycerol 3-phosphate) by esterifying an acyl-group to the sn-2 position of the glycerol backbone. Next, magnesium-dependent phosphatidate phosphatase catalyzes the conversion of phosphatidic acid into diacylglycerol. Last, the enzyme diacylglycerol O-acyltransferase synthesizes triacylglycerol from diacylglycerol and a fatty acyl-CoA.

Reactions among these elements
1. Dihydroxyacetone phosphate + NADH => Glycerol 3-phosphate + NAD; catalysed by Glycerol-3-phosphate dehydrogenase [NAD(+)], cytoplasmic (GPD1)
2. Isoeicosanoyl-CoA + Glycerol 3-phosphate => Coenzyme A + LysoPA(i-20:0/0:0); catalysed by Glycerol-3-phosphate acyltransferase (GNPAT)
3. LysoPA(i-20:0/0:0) + Isodocosanoyl-CoA => Coenzyme A + PA(i-20:0/i-22:0); catalysed by 1-Acyl-sn-glycerol-3-phosphate acyltransferase (AGPAT1)
4. PA(i-20:0/i-22:0) + Water => DG(i-20:0/i-22:0/0:0) + Phosphate; catalysed by Phosphatidate phosphatase
5. DG(i-20:0/i-22:0/0:0) + Isotridecanoyl-CoA => TG(i-20:0/i-22:0/i-13:0) + Coenzyme A; catalysed by Diacylglycerol O-acyltransferase

Proteins
Glycerol-3-phosphate dehydrogenase [NAD(+)], cytoplasmic (GPD1, Q5EA88)

Metabolites
Coenzyme A; DG(i-20:0/i-22:0/0:0); Dihydroxyacetone phosphate; Glycerol 3-phosphate; Hydrogen Ion; Isodocosanoyl-CoA; Isoeicosanoyl-CoA; Isotridecanoyl-CoA; LysoPA(i-20:0/0:0); NAD; NADH; PA(i-20:0/i-22:0); Phosphate; TG(i-20:0/i-22:0/i-13:0); Water

Pathway: De Novo Triacylglycerol Biosynthesis TG(i-20:0/i-22:0/i-13:0) (PW166011)